Fatty acid biosynthesis in Capnocytophaga canimorsus Cc5
Subsystem of KBase model GCF_000220625.1, a genome-scale metabolic model of Capnocytophaga canimorsus Cc5. It holds 21 reactions and 12 genes.
The model file names no subsystems; reactions are grouped by the subsystem or pathway that their identifiers have in BiGG, VMH, KEGG or MetaCyc, so a group may be only a fragment of its pathway.

reaction | equation | compartment | EC | gene rule | PMID
rxn06672_c0: biotin-carboxyl-carrier-protein:carbon-dioxide ligase (ADP-forming) | ATP + H2CO3 + Holo-[carboxylase] ⇌ ADP + Phosphate + H+ + Carboxybiotin-carboxyl-carrier protein | cytosol | 6.3.4.14 | CCAN_RS01065 and CCAN_RS01060 | -
rxn05458_c0: [Acyl-carrier-protein] acetyltransferase | CoA + H+ + hexadecanoyl-acp ⇌ Palmitoyl-CoA + ACP | cytosol | - | CCAN_RS06610 | -
rxn05465_c0: Malonyl-CoA:[acyl-carrier-protein] S-malonyltransferase | H+ + Malonyl-CoA + ACP ⇌ CoA + Malonyl-acyl-carrierprotein- | cytosol | 2.3.1.39, 2.3.1.85, 2.3.1.86 | CCAN_RS06610 | -
rxn05346_c0: butyryl-[acyl-carrier protein]:malonyl-[acyl-carrier-protein] C-acyltransferase (decarboxylating) | Butyryl-ACP + Malonyl-acyl-carrierprotein- → CO2 + 3-Oxohexanoyl-[acp] + ACP | cytosol | 2.3.1.179, 2.3.1.180, 2.3.1.41 | CCAN_RS00755 and CCAN_RS01055 and CCAN_RS02610 and CCAN_RS05185 and CCAN_RS01330 | -
rxn05337_c0: (3R)-3-Hydroxyhexanoyl-[acyl-carrier-protein]:NADP+ oxidoreductase | NADP + D-3-Hydroxyhexanoyl-[acp] ⇌ NADPH + 3-Oxohexanoyl-[acp] | cytosol | 1.1.1.100, 2.3.1.85, 2.3.1.86 | CCAN_RS10005 and CCAN_RS06930 | -
rxn05349_c0: acetyl-CoA:[acyl-carrier-protein] S-acetyltransferase | Acetyl-CoA + ACP ⇌ CoA + Acetyl-ACP | cytosol | 2.3.1.179, 2.3.1.180, 2.3.1.38 | CCAN_RS00755 and CCAN_RS01055 and CCAN_RS02610 and CCAN_RS05185 and CCAN_RS01330 | -
rxn05347_c0: Acyl-[acyl-carrier-protein]:malonyl-[acyl-carrier-protein] C-acyltransferase (decarboxylating) | Malonyl-acyl-carrierprotein- + Acetyl-ACP → CO2 + Acetoacetyl-ACP + ACP | cytosol | 2.3.1.179, 2.3.1.180, 2.3.1.41 | CCAN_RS00755 and CCAN_RS01055 and CCAN_RS02610 and CCAN_RS05185 and CCAN_RS01330 | -
rxn05339_c0: (3R)-3-Hydroxybutanoyl-[acyl-carrier protein]:NADP+ oxidoreductase | NADP + (R)-3-Hydroxybutanoyl-[acyl-carrier protein] ⇌ NADPH + Acetoacetyl-ACP | cytosol | 1.1.1.100, 2.3.1.85, 2.3.1.86 | CCAN_RS10005 and CCAN_RS06930 | -
rxn09436_c0: fatty-acyl-ACP synthase (n-C14:0ACP), mitochondrial | H2O + 2 NADP + CO2 + Myristoyl-ACP + ACP → 2 NADPH + 2 H+ + Dodecanoyl-ACP + Malonyl-acyl-carrierprotein- | cytosol | - | - | -
rxn05345_c0: dodecanoyl-[acyl-carrier-protein]:malonyl-[acyl-carrier-protein] C-acyltransferase (decarboxylating) | Dodecanoyl-ACP + Malonyl-acyl-carrierprotein- → CO2 + 3-oxotetradecanoyl-acp + ACP | cytosol | 2.3.1.179, 2.3.1.180, 2.3.1.41 | CCAN_RS00755 and CCAN_RS01055 and CCAN_RS02610 and CCAN_RS05185 and CCAN_RS01330 | -
rxn05342_c0: (3R)-3-Hydroxytetradecanoyl-[acyl-carrier-protein]:NADP+ oxidoreductase | NADP + HMA ⇌ NADPH + 3-oxotetradecanoyl-acp | cytosol | 1.1.1.100, 2.3.1.85, 2.3.1.86 | CCAN_RS10005 and CCAN_RS06930 | -
rxn05350_c0: hexanoyl-[acyl-carrier protein]:malonyl-[acyl-carrier-protein] C-acyltransferase (decarboxylating) | H+ + Hexanoyl-ACP + Malonyl-acyl-carrierprotein- → CO2 + 3-oxooctanoyl-acp + ACP | cytosol | 2.3.1.179, 2.3.1.180, 2.3.1.41 | CCAN_RS00755 and CCAN_RS01055 and CCAN_RS02610 and CCAN_RS05185 and CCAN_RS01330 | -
rxn05341_c0: (3R)-3-Hydroxyoctanoyl-[acyl-carrier-protein]:NADP+ oxidoreductase | NADP + (R)-3-Hydroxyoctanoyl-[acyl-carrier protein] ⇌ NADPH + H+ + 3-oxooctanoyl-acp | cytosol | 1.1.1.100, 2.3.1.85, 2.3.1.86 | CCAN_RS10005 and CCAN_RS06930 | -
rxn05348_c0: Decanoyl-[acyl-carrier protein]:malonyl-[acyl-carrier-protein] C-acyltransferase (decarboxylating) | Decanoyl-ACP + Malonyl-acyl-carrierprotein- → CO2 + 3-oxododecanoyl-acp + ACP | cytosol | 2.3.1.179, 2.3.1.180, 2.3.1.41 | CCAN_RS00755 and CCAN_RS01055 and CCAN_RS02610 and CCAN_RS05185 and CCAN_RS01330 | -
rxn05340_c0: (3R)-3-Hydroxydodecanoyl-[acyl-carrier-protein]:NADP+ oxidoreductase | NADP + D-3-Hydroxydodecanoyl-[acp] ⇌ NADPH + 3-oxododecanoyl-acp | cytosol | 1.1.1.100, 2.3.1.85, 2.3.1.86 | CCAN_RS10005 and CCAN_RS06930 | -
rxn05344_c0: Tetradecanoyl-[acyl-carrier protein]:malonyl-[acyl-carrier-protein] C-acyltransferase (decarboxylating) | Myristoyl-ACP + Malonyl-acyl-carrierprotein- → CO2 + 3-oxohexadecanoyl-acp + ACP | cytosol | 2.3.1.179, 2.3.1.180, 2.3.1.41 | CCAN_RS00755 and CCAN_RS01055 and CCAN_RS02610 and CCAN_RS05185 and CCAN_RS01330 | -
rxn05336_c0: (3R)-3-Hydroxypalmitoyl-[acyl-carrier-protein]:NADP+ oxidoreductase | NADP + R-3-hydroxypalmitoyl-acyl-carrierprotein- ⇌ NADPH + 3-oxohexadecanoyl-acp | cytosol | 1.1.1.100, 2.3.1.85, 2.3.1.86 | CCAN_RS10005 and CCAN_RS06930 | -
rxn05343_c0: Octanoyl-[acyl-carrier protein]:malonyl-[acyl-carrier-protein] C-acyltransferase (decarboxylating) | Octanoyl-ACP + Malonyl-acyl-carrierprotein- → CO2 + 3-oxodecanoyl-acp + ACP | cytosol | 2.3.1.179, 2.3.1.180, 2.3.1.41 | CCAN_RS00755 and CCAN_RS01055 and CCAN_RS02610 and CCAN_RS05185 and CCAN_RS01330 | -
rxn05338_c0: (3R)-3-Hydroxydecanoyl-[acyl-carrier-protein]:NADP+ oxidoreductase | NADP + (R)-3-Hydroxydecanoyl-[acyl-carrier protein] ⇌ NADPH + H+ + 3-oxodecanoyl-acp | cytosol | 1.1.1.100, 2.3.1.85, 2.3.1.86 | CCAN_RS10005 and CCAN_RS06930 | -
rxn09450_c0: fatty-acid--CoA ligase (hexadecenoate), peroxisomal | ATP + CoA + hexadecenoate → PPi + AMP + Hexadecenoyl-CoA | cytosol | - | CCAN_RS09685 and CCAN_RS07505 | -
rxn00947_c0: Palmitate:CoA ligase (AMP-forming) | ATP + CoA + Palmitate → PPi + AMP + H+ + Palmitoyl-CoA | cytosol | 6.2.1.3 | CCAN_RS09685 and CCAN_RS07505 | -

Genes: CCAN_RS00755, CCAN_RS01055, CCAN_RS02610, CCAN_RS05185, CCAN_RS01330, CCAN_RS01065, CCAN_RS01060, CCAN_RS06610, CCAN_RS10005, CCAN_RS06930, CCAN_RS09685, CCAN_RS07505